A KEGG organism pathway
Organism: Bradyrhizobium japonicum E109 (Prokaryotes > Bacteria > Alphaproteobacteria > Bradyrhizobium) (part 2 of 2)
Projected from a reference pathway through KEGG orthologs, so not all of it need apply to this organism.

Reaction sequence 15 (genes listed for only part of it)
(3) 5-Amino-6-(5'-phosphoribosylamino)uracil => 5-Amino-6-(5'-phospho-D-ribitylamino)uracil. 5-Amino-6-(5'-phospho-D-ribitylamino)uracil + NADP+ <=> 5-Amino-6-(5'-phosphoribosylamino)uracil + NADPH + H+ (R03458, EC 1.1.1.193). Catalysed by diaminohydroxyphosphoribosylaminopyrimidine deaminase / 5-amino-6-(5-phosphoribosylamino)uracil reductase: RN69_22705.
(4) 5-Amino-6-(5'-phospho-D-ribitylamino)uracil => 5-Amino-6-(1-D-ribitylamino)uracil. Reaction R07280. No gene is listed for this step.
(5) New starting compound: D-Ribulose 5-phosphate => L-3,4-Dihydroxybutan-2-one 4-phosphate. D-Ribulose 5-phosphate <=> L-3,4-Dihydroxybutan-2-one 4-phosphate + Formate (R07281, EC 4.1.99.12). Catalysed by 3,4-dihydroxy 2-butanone 4-phosphate synthase / GTP cyclohydrolase II: RN69_34855.
(6) 5-Amino-6-(1-D-ribitylamino)uracil + L-3,4-Dihydroxybutan-2-one 4-phosphate => 6,7-Dimethyl-8-(D-ribityl)lumazine. 5-Amino-6-(1-D-ribitylamino)uracil + L-3,4-Dihydroxybutan-2-one 4-phosphate <=> 6,7-Dimethyl-8-(D-ribityl)lumazine + 2 H2O + Orthophosphate (R04457, EC 2.5.1.78). Catalysed by 6,7-dimethyl-8-ribityllumazine synthase: RN69_09075, RN69_22715.
(7) 6,7-Dimethyl-8-(D-ribityl)lumazine => Riboflavin. 2 6,7-Dimethyl-8-(D-ribityl)lumazine <=> Riboflavin + 5-Amino-6-(1-D-ribitylamino)uracil (R00066, EC 2.5.1.9). Catalysed by riboflavin synthase: RN69_22710.
(8) Riboflavin => FMN. ATP + Riboflavin <=> ADP + FMN (R00549, EC 2.7.1.26). Catalysed by riboflavin kinase / FMN adenylyltransferase: RN69_08925.
(9) FMN => FAD. ATP + FMN <=> Diphosphate + FAD (R00161, EC 2.7.7.2). Catalysed by riboflavin kinase / FMN adenylyltransferase: RN69_08925.

Reaction sequence 16 (genes listed for only part of it)
(1) Malonyl-[acyl-carrier protein] => Malonyl-[acp] methyl ester. Reaction R09543. No gene is listed for this step.
(2) Malonyl-[acp] methyl ester => 3-Ketoglutaryl-[acp] methyl ester. Malonyl-[acp] methyl ester + Malonyl-[acyl-carrier protein] <=> 3-Ketoglutaryl-[acp] methyl ester + CO2 + Acyl-carrier protein (R10115, EC 2.3.1.179, 2.3.1.41). Catalysed by 3-oxoacyl-[acyl-carrier-protein] synthase I: RN69_03805; 3-oxoacyl-[acyl-carrier-protein] synthase II: RN69_27745, RN69_29315, RN69_29320, RN69_35365.
(3) 3-Ketoglutaryl-[acp] methyl ester => 3-Hydroxyglutaryl-[acp] methyl ester. 3-Ketoglutaryl-[acp] methyl ester + NADPH + H+ <=> 3-Hydroxyglutaryl-[acp] methyl ester + NADP+ (R10116, EC 1.1.1.100). Catalysed by 3-oxoacyl-[acyl-carrier protein] reductase: RN69_06325, RN69_07820, RN69_07885, RN69_13435, RN69_14170, RN69_19910, RN69_27045, RN69_27755, RN69_32680, RN69_34095, RN69_36665, RN69_40335, RN69_40340, RN69_41355, RN69_41405, RN69_42355.
(4) 3-Hydroxyglutaryl-[acp] methyl ester => Enoylglutaryl-[acp] methyl ester. 3-Hydroxyglutaryl-[acp] methyl ester <=> Enoylglutaryl-[acp] methyl ester + H2O (R10117, EC 4.2.1.59). Catalysed by 3-hydroxyacyl-[acyl-carrier-protein] dehydratase: RN69_23690, RN69_29310.
(5) Enoylglutaryl-[acp] methyl ester => Glutaryl-[acp] methyl ester. Enoylglutaryl-[acp] methyl ester + NADPH + H+ <=> Glutaryl-[acp] methyl ester + NADP+ (R10118, EC 1.3.1.10). Catalysed by enoyl-[acyl-carrier protein] reductase I: RN69_03810, RN69_25120, RN69_34775.
(6) Glutaryl-[acp] methyl ester => 3-Ketopimeloyl-[acp] methyl ester. Glutaryl-[acp] methyl ester + Malonyl-[acyl-carrier protein] <=> 3-Ketopimeloyl-[acp] methyl ester + CO2 + Acyl-carrier protein (R10119, EC 2.3.1.179, 2.3.1.41). Catalysed by 3-oxoacyl-[acyl-carrier-protein] synthase I: RN69_03805; 3-oxoacyl-[acyl-carrier-protein] synthase II: RN69_27745, RN69_29315, RN69_29320, RN69_35365.
(7) 3-Ketopimeloyl-[acp] methyl ester => 3-Hydroxypimeloyl-[acp] methyl ester. 3-Ketopimeloyl-[acp] methyl ester + NADPH + H+ <=> 3-Hydroxypimeloyl-[acp] methyl ester + NADP+ (R10120, EC 1.1.1.100). Catalysed by 3-oxoacyl-[acyl-carrier protein] reductase: RN69_06325, RN69_07820, RN69_07885, RN69_13435, RN69_14170, RN69_19910, RN69_27045, RN69_27755, RN69_32680, RN69_34095, RN69_36665, RN69_40335, RN69_40340, RN69_41355, RN69_41405, RN69_42355.
(8) 3-Hydroxypimeloyl-[acp] methyl ester => Enoylpimeloyl-[acp] methyl ester. 3-Hydroxypimeloyl-[acp] methyl ester <=> Enoylpimeloyl-[acp] methyl ester + H2O (R10121, EC 4.2.1.59). Catalysed by 3-hydroxyacyl-[acyl-carrier-protein] dehydratase: RN69_23690, RN69_29310.
(9) Enoylpimeloyl-[acp] methyl ester => Pimeloyl-[acyl-carrier protein] methyl ester. Enoylpimeloyl-[acp] methyl ester + NADPH + H+ <=> Pimeloyl-[acyl-carrier protein] methyl ester + NADP+ (R10122, EC 1.3.1.10). Catalysed by enoyl-[acyl-carrier protein] reductase I: RN69_03810, RN69_25120, RN69_34775.
(10) Pimeloyl-[acyl-carrier protein] methyl ester => Pimeloyl-[acyl-carrier protein]. Reaction R09725. No gene is listed for this step.

Reaction sequence 17 (genes listed for only part of it)
(1) L-Tryptophan => L-Formylkynurenine. L-Tryptophan + Oxygen <=> L-Formylkynurenine (R00678, EC 1.13.11.11). Catalysed by tryptophan 2,3-dioxygenase: RN69_27355.
(2) L-Formylkynurenine => L-Kynurenine. L-Formylkynurenine + H2O <=> Formate + L-Kynurenine (R01959, EC 3.5.1.9). Catalysed by arylformamidase: RN69_27360.
(3) L-Kynurenine => 3-Hydroxy-L-kynurenine. Reaction R01960. No gene is listed for this step.
(4) 3-Hydroxy-L-kynurenine => 3-Hydroxyanthranilate. 3-Hydroxy-L-kynurenine + H2O <=> 3-Hydroxyanthranilate + L-Alanine (R02668, EC 3.7.1.3). Catalysed by kynureninase: RN69_27350.
(5) 3-Hydroxyanthranilate => 2-Amino-3-carboxymuconate semialdehyde. 3-Hydroxyanthranilate + Oxygen <=> 2-Amino-3-carboxymuconate semialdehyde (R02665, EC 1.13.11.6). Catalysed by 3-hydroxyanthranilate 3,4-dioxygenase: RN69_10135.
(6) 2-Amino-3-carboxymuconate semialdehyde => Quinolinate. Quinolinate + H2O <=> 2-Amino-3-carboxymuconate semialdehyde (R04293). Non-enzymatic.
(7) Quinolinate => Nicotinate D-ribonucleotide. Reaction R03348 (RN69_35305), as in step 3 of reaction sequence 3.
(8) Nicotinate D-ribonucleotide => Deamino-NAD+. Reaction R03005 (RN69_01910), as in step 4 of reaction sequence 3.
(9) Deamino-NAD+ => NAD+. Reaction R00189 (RN69_29460, nadE), as in step 5 of reaction sequence 3. Alternatively: Reaction R00257 (nadE), as in step 5 of reaction sequence 3.

Reaction sequence 18
(1) L-Glutamine => Carbamoyl phosphate. 2 ATP + L-Glutamine + HCO3- + H2O <=> 2 ADP + Orthophosphate + L-Glutamate + Carbamoyl phosphate (R00575, EC 6.3.5.5). Catalysed by carbamoyl-phosphate synthase large subunit: RN69_09510; carbamoyl-phosphate synthase small subunit: RN69_09540.
(2) Carbamoyl phosphate => N-Carbamoyl-L-aspartate. Carbamoyl phosphate + L-Aspartate <=> Orthophosphate + N-Carbamoyl-L-aspartate (R01397, EC 2.1.3.2). Catalysed by aspartate carbamoyltransferase catalytic subunit: pyrB (RN69_22410).
(3) N-Carbamoyl-L-aspartate => (S)-Dihydroorotate. (S)-Dihydroorotate + H2O <=> N-Carbamoyl-L-aspartate (R01993, EC 3.5.2.3). Catalysed by dihydroorotase: RN69_00640, RN69_22405, RN69_35225.
(4) (S)-Dihydroorotate => Orotate. (S)-Dihydroorotate + Quinone <=> Orotate + Hydroquinone (R01868, EC 1.3.5.2). Catalysed by dihydroorotate dehydrogenase: RN69_05715.
(5) Orotate + 5-Phospho-alpha-D-ribose 1-diphosphate => Orotidine 5'-phosphate. Orotidine 5'-phosphate + Diphosphate <=> Orotate + 5-Phospho-alpha-D-ribose 1-diphosphate (R01870, EC 2.4.2.10). Catalysed by orotate phosphoribosyltransferase: RN69_05775.
(6) Orotidine 5'-phosphate => UMP. Orotidine 5'-phosphate <=> UMP + CO2 (R00965, EC 4.1.1.23). Catalysed by orotidine-5'-phosphate decarboxylase: RN69_03190.

Reaction sequence 19 (genes listed for only part of it)
(1) Chorismate <=> 4-Hydroxybenzoate. Reaction R01302. No gene is listed for this step.
(2) 4-Hydroxybenzoate + all-trans-Polyprenyl diphosphate => 4-Hydroxy-3-polyprenylbenzoate. all-trans-Polyprenyl diphosphate + 4-Hydroxybenzoate <=> 4-Hydroxy-3-polyprenylbenzoate + Diphosphate (R05000, EC 2.5.1.39). Catalysed by 4-hydroxybenzoate polyprenyltransferase: RN69_08750.
(3) 4-Hydroxy-3-polyprenylbenzoate => 2-Polyprenylphenol. 2-Polyprenylphenol + CO2 <=> 4-Hydroxy-3-polyprenylbenzoate (R04985, EC 4.1.1.98). Catalysed by flavin prenyltransferase: RN69_30035.
(4) 2-Polyprenylphenol => 2-Polyprenyl-6-hydroxyphenol. Reaction R08768. No gene is listed for this step.
(5) 2-Polyprenyl-6-hydroxyphenol => 2-Polyprenyl-6-methoxyphenol. 2-Polyprenyl-6-hydroxyphenol + S-Adenosyl-L-methionine <=> 2-Polyprenyl-6-methoxyphenol + S-Adenosyl-L-homocysteine (R08769, EC 2.1.1.222). Catalysed by 2-polyprenyl-6-hydroxyphenyl methylase / 3-demethylubiquinone-9 3-methyltransferase: RN69_01075.
(6) 2-Polyprenyl-6-methoxyphenol => 2-Methoxy-6-all-trans-polyprenyl-1,4-benzoquinol. 2-Polyprenyl-6-methoxyphenol + Oxygen <=> 2-Methoxy-6-all-trans-polyprenyl-1,4-benzoquinol + H2O (R12658, EC 1.14.13.-). Catalysed by 2-octaprenyl-6-methoxyphenol hydroxylase: RN69_02805, RN69_24850.
(7) 2-Methoxy-6-all-trans-polyprenyl-1,4-benzoquinol => 5-Methoxy-2-methyl-3-(all-trans-polyprenyl)benzene-1,4-diol. S-Adenosyl-L-methionine + 2-Methoxy-6-all-trans-polyprenyl-1,4-benzoquinol <=> S-Adenosyl-L-homocysteine + 5-Methoxy-2-methyl-3-(all-trans-polyprenyl)benzene-1,4-diol (R09737, EC 2.1.1.201). Catalysed by demethylmenaquinone methyltransferase / 2-methoxy-6-polyprenyl-1,4-benzoquinol methylase: RN69_03740.
(8) 5-Methoxy-2-methyl-3-(all-trans-polyprenyl)benzene-1,4-diol => 3-Demethylubiquinol. Reaction R12067. No gene is listed for this step.
(9) 3-Demethylubiquinol => Ubiquinol. S-Adenosyl-L-methionine + 3-Demethylubiquinol <=> S-Adenosyl-L-homocysteine + Ubiquinol (R12657, EC 2.1.1.64). Catalysed by 2-polyprenyl-6-hydroxyphenyl methylase / 3-demethylubiquinone-9 3-methyltransferase: RN69_01075.

Reaction sequence 20 (genes listed for only part of it)
(1) Sulfur-carrier protein => Adenylyl-[sulfur-carrier protein]. Reaction R07459. No gene is listed for this step.
(2) Adenylyl-[sulfur-carrier protein] => Thiocarboxy-[sulfur-carrier protein]. Reaction R07461. No gene is listed for this step.
(3) New starting compound: Glycine => Iminoglycine. Glycine + Oxygen <=> Iminoglycine + Hydrogen peroxide (R07463, EC 1.4.3.19). Catalysed by glycine oxidase: RN69_13530.
(4) 1-Deoxy-D-xylulose 5-phosphate + Iminoglycine + Thiocarboxy-[sulfur-carrier protein] => 2-[(2R,5Z)-2-Carboxy-4-methylthiazol-5(2H)-ylidene]ethyl phosphate. 1-Deoxy-D-xylulose 5-phosphate + Iminoglycine + Thiocarboxy-[sulfur-carrier protein] <=> 2-[(2R,5Z)-2-Carboxy-4-methylthiazol-5(2H)-ylidene]ethyl phosphate + Sulfur-carrier protein + 2 H2O (R10247, EC 2.8.1.10). Catalysed by thiazole synthase: RN69_13520.
(5) 2-[(2R,5Z)-2-Carboxy-4-methylthiazol-5(2H)-ylidene]ethyl phosphate => 2-(2-Carboxy-4-methylthiazol-5-yl)ethyl phosphate. Reaction R09977. No gene is listed for this step.
(6) New starting compound: Aminoimidazole ribotide => 4-Amino-2-methyl-5-(phosphooxymethyl)pyrimidine. Aminoimidazole ribotide + S-Adenosyl-L-methionine <=> 4-Amino-2-methyl-5-(phosphooxymethyl)pyrimidine + 5'-Deoxyadenosine + L-Methionine + Formate + CO (R03472, EC 4.1.99.17). Catalysed by phosphomethylpyrimidine synthase: RN69_13510.
(7) 4-Amino-2-methyl-5-(phosphooxymethyl)pyrimidine => 4-Amino-5-hydroxymethyl-2-methylpyrimidine diphosphate. ATP + 4-Amino-2-methyl-5-(phosphooxymethyl)pyrimidine <=> ADP + 4-Amino-5-hydroxymethyl-2-methylpyrimidine diphosphate (R04509, EC 2.7.4.7). Catalysed by hydroxymethylpyrimidine/phosphomethylpyrimidine kinase: RN69_18460.
(8) 4-Amino-5-hydroxymethyl-2-methylpyrimidine diphosphate + 2-(2-Carboxy-4-methylthiazol-5-yl)ethyl phosphate => Thiamin monophosphate. 4-Amino-5-hydroxymethyl-2-methylpyrimidine diphosphate + 2-(2-Carboxy-4-methylthiazol-5-yl)ethyl phosphate <=> Thiamin monophosphate + Diphosphate + CO2 (R10712, EC 2.5.1.3). Catalysed by thiamine-phosphate pyrophosphorylase: RN69_13515, RN69_40205.
(9) Thiamin monophosphate => Thiamin diphosphate. ATP + Thiamin monophosphate <=> ADP + Thiamin diphosphate (R00617, EC 2.7.4.16). Catalysed by thiamine-monophosphate kinase: RN69_22725.

Reaction sequence 21 (genes listed for only part of it)
(1) D-Erythrose 4-phosphate <=> 4-Phospho-D-erythronate. Reaction R01825. No gene is listed for this step.
(2) 4-Phospho-D-erythronate <=> 2-Oxo-3-hydroxy-4-phosphobutanoate. Reaction R04210. No gene is listed for this step.
(3) 2-Oxo-3-hydroxy-4-phosphobutanoate <=> O-Phospho-4-hydroxy-L-threonine. O-Phospho-4-hydroxy-L-threonine + 2-Oxoglutarate <=> 2-Oxo-3-hydroxy-4-phosphobutanoate + L-Glutamate (R05085, EC 2.6.1.52). Catalysed by phosphoserine aminotransferase: RN69_09400.
(4) O-Phospho-4-hydroxy-L-threonine => 2-Amino-3-oxo-4-phosphonooxybutyrate. O-Phospho-4-hydroxy-L-threonine + NAD+ <=> 2-Amino-3-oxo-4-phosphonooxybutyrate + NADH + H+ (R05681, EC 1.1.1.262). Catalysed by 4-hydroxythreonine-4-phosphate dehydrogenase: RN69_12725, pdxA (RN69_27670).
(5) 2-Amino-3-oxo-4-phosphonooxybutyrate => 3-Amino-2-oxopropyl phosphate. 2-Amino-3-oxo-4-phosphonooxybutyrate <=> 3-Amino-2-oxopropyl phosphate + CO2 (R07406, EC 1.1.1.262). Catalysed by 4-hydroxythreonine-4-phosphate dehydrogenase: RN69_12725, pdxA.
(6) 3-Amino-2-oxopropyl phosphate => Pyridoxine phosphate. 3-Amino-2-oxopropyl phosphate + 1-Deoxy-D-xylulose 5-phosphate <=> Pyridoxine phosphate + Orthophosphate + 2 H2O (R05838, EC 2.6.99.2). Catalysed by pyridoxine 5-phosphate synthase: RN69_22555.
(7) Pyridoxine phosphate => Pyridoxal phosphate. Pyridoxine phosphate + Oxygen <=> Hydrogen peroxide + Pyridoxal phosphate (R00278, EC 1.4.3.5). Catalysed by pyridoxamine 5'-phosphate oxidase: RN69_34800.

Reaction sequence 22 (genes listed for only part of it)
(1) Tetrahydrofolate => 5,10-Methylenetetrahydrofolate. 5,10-Methylenetetrahydrofolate + Glycine + H2O <=> Tetrahydrofolate + L-Serine (R00945, EC 2.1.2.1). Catalysed by glycine hydroxymethyltransferase: glyA (RN69_22695).
(2) 5,10-Methylenetetrahydrofolate <=> 5,10-Methenyltetrahydrofolate. 5,10-Methylenetetrahydrofolate + NADP+ <=> 5,10-Methenyltetrahydrofolate + NADPH (R01220, EC 1.5.1.5). Catalysed by methylenetetrahydrofolate dehydrogenase (NADP+) / methenyltetrahydrofolate cyclohydrolase: RN69_02525.
(3) 5,10-Methenyltetrahydrofolate <=> 10-Formyltetrahydrofolate. 5,10-Methenyltetrahydrofolate + H2O <=> 10-Formyltetrahydrofolate + H+ (R01655, EC 3.5.4.9). Catalysed by methylenetetrahydrofolate dehydrogenase (NADP+) / methenyltetrahydrofolate cyclohydrolase: RN69_02525.
(4) 10-Formyltetrahydrofolate => Tetrahydrofolate. Reaction R00943. No gene is listed for this step.

Further reactions
Demethylmenaquinol => Menaquinol. Demethylmenaquinol + S-Adenosyl-L-methionine <=> Menaquinol + S-Adenosyl-L-homocysteine (R09736, EC 2.1.1.163). Catalysed by demethylmenaquinone methyltransferase / 2-methoxy-6-polyprenyl-1,4-benzoquinol methylase: RN69_03740.
Coproporphyrin III => Fe-coproporphyrin III. Fe-coproporphyrin III + 2 H+ <=> Coproporphyrin III + Fe2+ (R11329, EC 4.99.1.9). Catalysed by protoporphyrin/coproporphyrin ferrochelatase: hemH.
D-Fructose 6-phosphate => D-Mannose 6-phosphate. D-Mannose 6-phosphate <=> D-Fructose 6-phosphate (R00772, EC 5.3.1.8). Catalysed by mannose-6-phosphate isomerase: RN69_14990.
Glycine => 5-Aminolevulinate. Succinyl-CoA + Glycine <=> 5-Aminolevulinate + CoA + CO2 (R00830, EC 2.3.1.37). Catalysed by 5-aminolevulinate synthase: RN69_41825.
Sirohydrochlorin => Siroheme. Siroheme + 2 H+ <=> Fe2+ + Sirohydrochlorin (R02864, EC 4.99.1.4). Catalysed by uroporphyrin-III C-methyltransferase / precorrin-2 dehydrogenase / sirohydrochlorin ferrochelatase: RN69_40425.
D-Glucose 1-phosphate => UDP-glucose. UTP + D-Glucose 1-phosphate <=> Diphosphate + UDP-glucose (R00289, EC 2.7.7.9). Catalysed by UTP--glucose-1-phosphate uridylyltransferase: RN69_40315.
UDP-glucose => UDP-glucuronate. UDP-glucose + H2O + 2 NAD+ <=> UDP-glucuronate + 2 NADH + 2 H+ (R00286, EC 1.1.1.22). Catalysed by UDPglucose 6-dehydrogenase: RN69_05800, RN69_36140.
L-Gulonate => L-Gulono-1,4-lactone. L-Gulono-1,4-lactone + H2O <=> L-Gulonate (R02933, EC 3.1.1.17). Catalysed by gluconolactonase: RN69_01605, RN69_13285, RN69_14715, RN69_30900, RN69_33030, RN69_33700, RN69_33740, RN69_37280.
Thiamin monophosphate => Thiamine. Thiamin monophosphate + H2O <=> Thiamine + Orthophosphate (R02135, EC 3.1.3.1). Catalysed by alkaline phosphatase: RN69_02405.
3-Aminopropanal => beta-Alanine. 3-Aminopropanal + NAD+ + H2O <=> beta-Alanine + NADH + H+ (R00904, EC 1.2.1.3). Catalysed by aldehyde dehydrogenase (NAD+): RN69_08340, RN69_19165, RN69_29485, RN69_33705.
8-Amino-7-(carboxyamino)nonanoate => Dethiobiotin. 8-Amino-7-(carboxyamino)nonanoate + ATP <=> Dethiobiotin + ADP + Orthophosphate (R12934, EC 6.3.3.3). Catalysed by dethiobiotin synthetase: RN69_37655.
Chorismate => 4-Amino-4-deoxychorismate. Chorismate + L-Glutamine <=> 4-Amino-4-deoxychorismate + L-Glutamate (R01716, EC 2.6.1.85). Catalysed by para-aminobenzoate synthetase component II: RN69_37690; para-aminobenzoate synthetase component I: RN69_37685.
Phylloquinone => Phylloquinol. Phylloquinone + NADH + H+ <=> Phylloquinol + NAD+ (R03816, EC 1.6.5.2). Catalysed by NAD(P)H dehydrogenase (quinone): RN69_08520, RN69_22350.
Heme => Heme O. Heme + H2O + trans,trans-Farnesyl diphosphate <=> Heme O + Diphosphate (R07411, EC 2.5.1.141). Catalysed by heme o synthase: RN69_41975.
Heme O => Heme A. Heme O + H2O + 2 Acceptor <=> Heme A + 2 Reduced acceptor (R07412, EC 1.17.99.9). Catalysed by heme a synthase: RN69_23000.
GTP => 7,8-Dihydroneopterin 3'-triphosphate. GTP + H2O <=> 7,8-Dihydroneopterin 3'-triphosphate + Formate (R00424, EC 3.5.4.16). Catalysed by GTP cyclohydrolase IA: RN69_20550.
7,8-Dihydroneopterin 3'-triphosphate => 6-Pyruvoyltetrahydropterin. 7,8-Dihydroneopterin 3'-triphosphate <=> 6-Pyruvoyltetrahydropterin + Triphosphate (R04286, EC 4.2.3.12). Catalysed by 6-pyruvoyltetrahydropterin/6-carboxytetrahydropterin synthase: RN69_35615.
4-Methyl-5-(2-phosphooxyethyl)thiazole + 4-Amino-5-hydroxymethyl-2-methylpyrimidine diphosphate => Thiamin monophosphate. 4-Amino-5-hydroxymethyl-2-methylpyrimidine diphosphate + 4-Methyl-5-(2-phosphooxyethyl)thiazole <=> Diphosphate + Thiamin monophosphate (R03223, EC 2.5.1.3). Catalysed by thiamine-phosphate pyrophosphorylase: RN69_13515, RN69_40205.
Menaquinone => Menaquinol. Menaquinone + H+ + NADH <=> Menaquinol + NAD+ (R02964, EC 1.6.5.2). Catalysed by NAD(P)H dehydrogenase (quinone): RN69_08520, RN69_22350.
NAD+ => NADP+. ATP + NAD+ <=> ADP + NADP+ (R00104, EC 2.7.1.23). Catalysed by NAD+ kinase: ppnK (RN69_20595).
6-Hydroxymethyl-7,8-dihydropterin diphosphate => N-[(7,8-Dihydropterin-6-yl)methyl]-4-(beta-D-ribofuranosyl)aniline 5'-phosphate. 6-Hydroxymethyl-7,8-dihydropterin diphosphate + 4-(beta-D-Ribofuranosyl)aniline 5'-phosphate <=> N-[(7,8-Dihydropterin-6-yl)methyl]-4-(beta-D-ribofuranosyl)aniline 5'-phosphate + Diphosphate (R10339, EC 2.5.1.105). Catalysed by 7,8-dihydropterin-6-yl-methyl-4-(beta-D-ribofuranosyl)aminobenzene 5'-phosphate synthase: RN69_19620.
Dihydrofolate <=> Folate. Dihydrofolate + NAD+ <=> Folate + NADH + H+ (R02235, EC 1.5.1.3). Catalysed by dihydrofolate reductase: RN69_14275.
Folate => Tetrahydrofolate. Tetrahydrofolate + 2 NAD+ <=> Folate + 2 NADH + 2 H+ (R00937, EC 1.5.1.3). Catalysed by dihydrofolate reductase: RN69_14275.
Tetrahydrofolate <=> THF-L-glutamate. ATP + Tetrahydrofolate + L-Glutamate <=> ADP + Orthophosphate + THF-L-glutamate (R00942, EC 6.3.2.17). Catalysed by dihydrofolate synthase / folylpolyglutamate synthase: RN69_03660.
Folate => Tetrahydrofolate. Tetrahydrofolate + 2 NADP+ <=> Folate + 2 NADPH + 2 H+ (R00940, EC 1.5.1.3). Catalysed by dihydrofolate reductase: RN69_14275.
Dihydrofolate <=> Folate. Dihydrofolate + NADP+ <=> Folate + NADPH + H+ (R02236, EC 1.5.1.3). Catalysed by dihydrofolate reductase: RN69_14275.
UDP-glucuronate <=> UDP-D-galacturonate (R01385, EC 5.1.3.6). Catalysed by UDP-glucuronate 4-epimerase: RN69_18360, RN69_30650, RN69_36155.
Thiamine => 5-(2-Hydroxyethyl)-4-methylthiazole + 4-Amino-5-hydroxymethyl-2-methylpyrimidine. Thiamine + H2O <=> 4-Amino-5-hydroxymethyl-2-methylpyrimidine + 5-(2-Hydroxyethyl)-4-methylthiazole + H+ (R02133, EC 3.5.99.2). Catalysed by thiaminase (transcriptional activator TenA): RN69_16000.
4-Amino-5-hydroxymethyl-2-methylpyrimidine => 4-Amino-2-methyl-5-(phosphooxymethyl)pyrimidine. ATP + 4-Amino-5-hydroxymethyl-2-methylpyrimidine <=> ADP + 4-Amino-2-methyl-5-(phosphooxymethyl)pyrimidine (R03471, EC 2.7.1.49). Catalysed by hydroxymethylpyrimidine/phosphomethylpyrimidine kinase: RN69_18460.
Enzyme N6-(dihydrolipoyl)lysine <=> Enzyme N6-(lipoyl)lysine. Enzyme N6-(dihydrolipoyl)lysine + NAD+ <=> Enzyme N6-(lipoyl)lysine + NADH + H+ (R07618, EC 1.8.1.4). Catalysed by dihydrolipoyl dehydrogenase: RN69_02025, RN69_24060.
Pyridoxal <=> Pyridoxal phosphate. ATP + Pyridoxal <=> ADP + Pyridoxal phosphate (R00174, EC 2.7.1.35). Catalysed by pyridoxine kinase: RN69_26960.
L-Methionine => S-Adenosyl-L-methionine. Orthophosphate + Diphosphate + S-Adenosyl-L-methionine <=> ATP + L-Methionine + H2O (R00177, EC 2.5.1.6). Catalysed by S-adenosylmethionine synthetase: RN69_18225.
Nicotinamide => Nicotinate. Nicotinamide + H2O <=> Nicotinate + Ammonia (R01268, EC 3.5.1.19). Catalysed by nicotinamidase/pyrazinamidase: RN69_03160, RN69_25030.
Nicotinate => Nicotinate D-ribonucleotide. Nicotinate D-ribonucleotide + Diphosphate + ADP + Orthophosphate <=> Nicotinate + 5-Phospho-alpha-D-ribose 1-diphosphate + ATP + H2O + H+ (R01724, EC 6.3.4.21). Catalysed by nicotinate phosphoribosyltransferase: RN69_36430.
Cob(I)alamin => Cobamide coenzyme. ATP + Cob(I)alamin <=> Triphosphate + Cobamide coenzyme (R01492, EC 2.5.1.17). Catalysed by cob(I)alamin adenosyltransferase: RN69_07305; cob(I)alamin adenosyltransferase: RN69_31460.
Pyridoxine <=> Pyridoxine phosphate. ATP + Pyridoxine <=> ADP + Pyridoxine phosphate (R01909, EC 2.7.1.35). Catalysed by pyridoxine kinase: RN69_26960.
3-(4-Hydroxyphenyl)pyruvate => Homogentisate. 3-(4-Hydroxyphenyl)pyruvate + Oxygen <=> Homogentisate + CO2 (R02521, EC 1.13.11.27). Catalysed by 4-hydroxyphenylpyruvate dioxygenase: RN69_01440.
L-Cysteine => [Enzyme]-S-sulfanylcysteine. [Enzyme]-cysteine + L-Cysteine <=> [Enzyme]-S-sulfanylcysteine + L-Alanine (R07460, EC 2.8.1.7). Catalysed by cysteine desulfurase: RN69_26565, RN69_39165.
Reduced FMN => Dimethylbenzimidazole. Reduced FMN + Oxygen <=> Dimethylbenzimidazole + D-Erythrose 4-phosphate + H2O (R09083, EC 1.13.11.79). Catalysed by 5,6-dimethylbenzimidazole synthase: RN69_31490.
7,8-Dihydrobiopterin => Tetrahydrobiopterin. Tetrahydrobiopterin + NADP+ <=> 7,8-Dihydrobiopterin + NADPH + H+ (R11765, EC 1.5.1.3). Catalysed by dihydrofolate reductase: RN69_14275.
THF-polyglutamate <=> THF-polyglutamate. ATP + THF-polyglutamate(n) + L-Glutamate <=> ADP + Orthophosphate + THF-polyglutamate(n+1) (R04241, EC 6.3.2.17). Catalysed by dihydrofolate synthase / folylpolyglutamate synthase: RN69_03660.

This pathway is Biosynthesis of cofactors - Bradyrhizobium japonicum E109.
KEGG pathway bjp01240

Modules complete in this genome
Tetrahydrofolate biosynthesis, GTP => THF (M00126)
Adenine ribonucleotide biosynthesis, IMP => ADP,ATP (M00049)
Pyrimidine ribonucleotide biosynthesis, UMP => UDP/UTP,CDP/CTP (M00052)
NAD biosynthesis, aspartate => quinolinate => NAD (M00115)
Glutathione biosynthesis, glutamate => glutathione (M00118)
Pantothenate biosynthesis, valine/L-aspartate => pantothenate (M00119)
Coenzyme A biosynthesis, pantothenate => CoA (M00120)
Cobalamin biosynthesis, cobyrinate a,c-diamide => cobalamin (M00122)
Biotin biosynthesis, pimeloyl-ACP/CoA => biotin (M00123)
Lipoic acid biosynthesis, plants and bacteria, octanoyl-ACP => dihydrolipoyl-E2/H (M00881)
Molybdenum cofactor biosynthesis, GTP => molybdenum cofactor (M00880)
Cobalamin biosynthesis, aerobic, uroporphyrinogen III => precorrin 2 => cobyrinate a,c-diamide (M00925)
